One subsystem of 84521.0 (lanl/friendlyNets), a genome-scale metabolic model of Dolosicoccus paucivorans: 16 reactions and 2 genes.
The model file names no subsystems; reactions are grouped by the subsystem or pathway that their identifiers have in BiGG, VMH, KEGG or MetaCyc, so a group may be only a fragment of its pathway.

- Protoporphyrin + Fe2+ <=> Heme + 2 H+ in the cytosol. protoheme ferro-lyase (protoporphyrin-forming) (EC 4.99.1.1), encoded by WP_102227833.1.
- ATP + H+ + Cobinamide => Triphosphate + Adenosyl cobinamide in the cytosol. ATP:cobinamide Cobeta-adenosyltransferase (EC 2.5.1.17), no gene assigned.
- Adenosyl cobinamide + ATP => Adenosyl cobinamide phosphate + ADP + H+ in the cytosol. Adenosyl cobinamide kinase (EC 2.7.1.156), no gene assigned.
- GTP + Adenosyl cobinamide phosphate => Adenosylcobinamide-GDP + PPi + H+ in the cytosol. Adenosyl cobinamide phosphate guanyltransferase (EC 2.7.7.62), no gene assigned.
- alpha-Ribazole + Adenosylcobinamide-GDP => H+ + GMP + Calomide in the cytosol. Adenosylcobalamin 5'-phosphate synthase (EC 2.7.8.26), no gene assigned.
- Nicotinate ribonucleotide + Dimethylbenzimidazole => H+ + Niacin + alpha-Ribazole 5'-phosphate in the cytosol. Nicotinate-nucleotide:dimethylbenzimidazole phospho-D-ribosyltransferase (EC 2.4.2.21), no gene assigned.
- alpha-Ribazole 5'-phosphate + H2O => alpha-Ribazole + Phosphate in the cytosol. alpha-ribazole 5-phosphate phosphatase (EC 3.1.3.73), no gene assigned.
- tRNA-Glu + ATP + L-Glutamate => L-Glutamyl-tRNA-Glu + PPi + AMP + H+ in the cytosol. L-Glutamate:tRNA(Glu) ligase (AMP-forming) (EC 6.1.1.17, 6.1.1.24), encoded by WP_102227483.1 or WP_102227483.1.
- NADPH + H+ + L-Glutamyl-tRNA-Glu => NADP + L-Glutamate1-semialdehyde + tRNA-Glu in the cytosol. L-glutamate-semialdehyde: NADP+ oxidoreductase(L-glutamyl-tRNA(Glu)-forming) (EC 1.2.1.70), no gene assigned.
- L-Glutamate1-semialdehyde => 5-Aminolevulinate in the cytosol. (S)-4-Amino-5-oxopentanoate 4,5-aminomutase (EC 5.4.3.8), no gene assigned.
- 2 5-Aminolevulinate => 2 H2O + H+ + Porphobilinogen in the cytosol. 5-aminolevulinate hydro-lyase (adding 5-aminolevulinate and cyclizing; porphobilinogen-forming) (EC 4.2.1.24), no gene assigned.
- 4 Porphobilinogen + H2O => Hydroxymethylbilane + 4 NH3 in the cytosol. porphobilinogen:(4-[2-carboxyethyl]-3-[carboxymethyl]pyrrol-2-yl)methyltransferase (hydrolysing) (EC 2.5.1.61, 4.3.1.8), no gene assigned.
- Hydroxymethylbilane => UroporphyrinogenIII + H2O in the cytosol. Hydroxymethylbilane hydro-lyase(cyclizing) (EC 4.2.1.75), no gene assigned.
- 2 S-Adenosyl-L-methionine + UroporphyrinogenIII => 2 S-Adenosyl-homocysteine + H+ + Precorrin 2 in the cytosol. S-Adenosyl-L-methionine:uroporphyrin-III C-methyltransferase (EC 2.1.1.107), no gene assigned.
- Precorrin 2 + NAD => Sirohydrochlorin + NADH + 2 H+ in the cytosol. S-Adenosyl-L-methionine:uroporphyrin-III C-methyltransferase (EC 1.3.1.76), no gene assigned.
- Sirohydrochlorin + Fe2+ => 2 H+ + Siroheme in the cytosol. S-Adenosyl-L-methionine:uroporphyrin-III C-methyltransferase (EC 4.99.1.4), no gene assigned.

Subsystem: Porphyrin and chlorophyll metabolism